AGORA2 Escherichia coli H252: Purine catabolism
Organism: Escherichia coli H252
17 reactions and 28 genes.

reaction | equation | compartment | EC | gene rule | PMID
5AIZCDC: 5aizc decarboxylase | 5-amino-1-(5-phospho-D-ribosyl)imidazole-4-carboxylate + proton => 5-amino-1-(5-phospho-D-ribosyl)imidazole + Carbon dioxide | cytosol | 4.1.1.21 | (ERKG_RS21265 and ERKG_RS21260) or ERKG_RS21260 or ERKG_RS21265 | -
5HISAH: 5-Hydroxyisourate amidohydrolase | 5-Hydroxyisourate + Water <=> 5-Hydroxy-2-oxo-4-ureido-2,5-dihydro-1H-imidazole-5-carboxylate + proton | cytosol | - | WP_000126545.1 or ERKG_RS23775 | -
ADA: Adenosine Deaminase | Adenosine + Water + proton => Inosine + Ammonium | cytosol | 3.5.4.4 | WP_000567511.1 or ERKG_RS19130 | -
PUNP5: Purine-Nucleoside Phosphorylase (Inosine) | Inosine + hydrogenphosphate <=> Hypoxanthine + alpha-D-Ribose 1-phosphate | cytosol | 2.4.2.1, 2.4.2.15 | ERKG_RS10440 or ERKG_RS04445 or (WP_000283878.1 or WP_000224879.1) | -
PUNP6: Purine-Nucleoside Phosphorylase (Deoxyinosine) | Deoxyinosine + hydrogenphosphate <=> 2-Deoxy-D-ribose 1-phosphate + Hypoxanthine | cytosol | 2.4.2.1, 2.4.2.4 | ERKG_RS10440 or ERKG_RS04445 or (WP_000283878.1 or WP_000224879.1) | -
PUNP2: Purine-Nucleoside Phosphorylase (Deoxyadenosine) | 2-deoxyadenosine + hydrogenphosphate <=> 2-Deoxy-D-ribose 1-phosphate + Adenine | cytosol | 2.4.2.1 | ERKG_RS10440 or ERKG_RS04445 or (WP_000283878.1 or WP_000224879.1) | -
PUNP4: Purine-Nucleoside Phosphorylase (Deoxyguanosine) | Deoxyguanosine + hydrogenphosphate <=> 2-Deoxy-D-ribose 1-phosphate + Guanine | cytosol | 2.4.2.1, 2.4.2.4 | ERKG_RS10440 or ERKG_RS04445 or (WP_000283878.1 or WP_000224879.1) | -
GUAD: Guanine Deaminase | Guanine + Water + proton => Ammonium + Xanthine | cytosol | 3.5.4.3 | (WP_001296347.1 or ERKG_RS13085) or (ERKG_RS19130 or WP_000567511.1) | -
XPPTr: Xanthine phosphoribosyltransferase, reversible | Diphosphate + Xanthosine 5-phosphate <=> 5-Phospho-alpha-D-ribose 1-diphosphate + Xanthine | cytosol | 2.4.2.22, 2.4.2.8 | ERKG_RS11145 or ERKG_RS20045 or WP_001291988.1 | -
r0502: Xanthine:NAD+ Oxidoreductase | Water + Nicotinamide adenine dinucleotide + Xanthine => proton + Nicotinamide adenine dinucleotide - reduced + Urate | cytosol | 1.17.1.4 | ERKG_RS13000 and ERKG_RS13010 and ERKG_RS13005 | -
PUNP3: Purine-Nucleoside Phosphorylase (Guanosine) | Guanosine + hydrogenphosphate <=> Guanine + alpha-D-Ribose 1-phosphate | cytosol | 2.4.2.1, 2.4.2.15 | ERKG_RS10440 or ERKG_RS04445 or (WP_000283878.1 or WP_000224879.1) | -
PNSDOPRT: Purine nucleoside:orthophosphate ribosyltransferase | Nebularine + hydrogenphosphate <=> Purine + alpha-D-Ribose 1-phosphate | cytosol | - | WP_000283878.1 or WP_000224879.1 | -
ADNUC: adenosine hydrolase | Adenosine + Water => Adenine + D-ribose | cytosol | 3.2.2.8 | ERKG_RS16270 or ERKG_RS10665 | -
ALLTN: allantoinase | Allantoin + Water => allantoate + proton | cytosol | 3.5.2.5 | ERKG_RS21210 | -
NTD11: 5-Nucleotidase (IMP) | Water + IMP => Inosine + hydrogenphosphate | cytosol | 3.1.3.5, 3.1.3.99 | ERKG_RS03795 or ERKG_RS03805 or ERKG_RS21060 or ERKG_RS03810 | -
URDGLYCD: ureidoglycolate dehydrogenase | Nicotinamide adenine dinucleotide + (-)-Ureidoglycolate => proton + Nicotinamide adenine dinucleotide - reduced + Oxalureate | cytosol | 1.1.1.154 | (WP_000214536.1 or ERKG_RS21235 or WP_000703882.1) or (ERKG_RS21235 or WP_000703882.1 or WP_000214536.1) | -
URDGLYCR: (S)-urdglyc[c]:nad[c]P+ oxidoreductase | Nicotinamide adenine dinucleotide phosphate + (-)-Ureidoglycolate <=> proton + Nicotinamide adenine dinucleotide phosphate - reduced + Oxalureate | cytosol | 1.1.1.154 | (WP_000214536.1 or ERKG_RS21235 or WP_000703882.1) or (WP_000214536.1 or WP_000703882.1 or ERKG_RS21235) | -

Genes: ERKG_RS21265, ERKG_RS21260, WP_000126545.1, ERKG_RS23775, WP_000567511.1, ERKG_RS19130, ERKG_RS16270, ERKG_RS10665, ERKG_RS21210, WP_001296347.1, ERKG_RS13085, ERKG_RS03795, ERKG_RS03805, ERKG_RS21060, ERKG_RS03810, WP_000283878.1, WP_000224879.1, ERKG_RS10440, ERKG_RS04445, WP_000214536.1, ERKG_RS21235, WP_000703882.1, ERKG_RS11145, ERKG_RS20045, WP_001291988.1, ERKG_RS13000, ERKG_RS13010, ERKG_RS13005